Organism: Saccharomyces cerevisiae S288C
Source: YMDB

Proteins
Diacylglycerol O-acyltransferase 1 (DGA1, YOR245C, Q08650); Probable 1-acyl-sn-glycerol-3-phosphate acyltransferase (SLC1, YDL052C, P33333); Glycerol-3-phosphate O-acyltransferase 1 (GPT1, YBL011W, P32784); Glycerol-3-phosphate O-acyltransferase 2 (GPT2, YKR067W, P36148); Lysophospholipid acyltransferase (ALE1, YOR175C, Q08548); CTP-dependent diacylglycerol kinase 1 (DGK1, YOR311C, Q12382); Sterol esterase TGL1 (TGL1, YKL140W, P34163); Lipase 2 (TGL2, YDR058C, P54857); Lipase 3 (TGL3, YMR313C, P40308); Lipase 5 (TGL5, YOR081C, Q12043); Lipase 4 (TGL4, YKR089C, P36165); Monoglyceride lipase (YJU3, YKL094W, P28321); Phosphatidic acid phosphohydrolase 1 (PAH1, YMR165C, P32567); Lysophosphatidic acid:oleoyl-CoA acyltransferase 1 (LOA1, YPR139C, Q06508)

Metabolites
Coenzyme A; CDP; Palmitic acid; Glycerol 3-phosphate; Cytidine triphosphate; Glycerol; cerotic acid; hydron; water; phosphate; PA(16:0/16:1(9Z)); DG(12:0/15:0/0:0); LPA(12:0/0:0); MG(25:0/0:0/0:0); PA(12:0/15:0); TG(12:0/15:0/25:0)

Reactions of these enzymes among the pathway's metabolites
1. DG(12:0/15:0/0:0) + Cytidine triphosphate => PA(12:0/15:0) + Hydrogen Ion + CDP; enzyme: CTP-dependent diacylglycerol kinase 1 (DGK1)
2. PA(12:0/15:0) + Water => DG(12:0/15:0/0:0) + Phosphate; enzyme: Phosphatidic acid phosphohydrolase 1 (PAH1)
3. DG(12:0/15:0/0:0) + water => hydron + Palmitic acid + MG(25:0/0:0/0:0); enzyme: Lipase 3 (TGL3)
4. MG(25:0/0:0/0:0) + water => Palmitic acid + hydron + Glycerol; enzyme: Monoglyceride lipase (YJU3)

Pathway: Triacylglycerol metabolism TG(12:0/15:0/25:0) (PW007801)